Pathway: Biosynthesis of secondary metabolites - Cellulosilyticum sp. WCF-2 (part 1 of 2)
KEGG pathway cew01110
Organism: Cellulosilyticum sp. WCF-2 (Prokaryotes > Bacteria > Clostridia > Cellulosilyticum)
Derived from the reference map by orthology, which does not show that the pathway is active here.
Class: Pathway map

[Valine/isoleucine biosynthesis, pyruvate => valine / 2-oxobutanoate => isoleucine (module M00019, complete in this genome)]
Step 1: Pyruvate <=> (S)-2-Acetolactate. (S)-2-Acetolactate + CO2 <=> 2 Pyruvate (R00226, EC 2.2.1.6). Catalysed by acetolactate synthase I/II/III large subunit: ilvB (EKH84_17005), ilvB (EKH84_17065), EKH84_21410; acetolactate synthase I/III small subunit: ilvN (EKH84_17060).
Step 2: (S)-2-Acetolactate <=> 3-Hydroxy-3-methyl-2-oxobutanoic acid (R05071, EC 1.1.1.86). Catalysed by ketol-acid reductoisomerase: ilvC (EKH84_17055).
Step 3: 3-Hydroxy-3-methyl-2-oxobutanoic acid <=> (R)-2,3-Dihydroxy-3-methylbutanoate. (R)-2,3-Dihydroxy-3-methylbutanoate + NADP+ <=> 3-Hydroxy-3-methyl-2-oxobutanoic acid + NADPH + H+ (R04440, EC 1.1.1.86). Catalysed by ketol-acid reductoisomerase: ilvC.
* Alternative to steps 2-3: (S)-2-Acetolactate => (R)-2,3-Dihydroxy-3-methylbutanoate. (R)-2,3-Dihydroxy-3-methylbutanoate + NADP+ <=> (S)-2-Acetolactate + NADPH + H+ (R04439, EC 1.1.1.86). Catalysed by ketol-acid reductoisomerase: ilvC.
Step 4: (R)-2,3-Dihydroxy-3-methylbutanoate <=> 3-Methyl-2-oxobutanoic acid. (R)-2,3-Dihydroxy-3-methylbutanoate <=> 3-Methyl-2-oxobutanoic acid + H2O (R04441, EC 4.2.1.9). Catalysed by dihydroxy-acid dehydratase: ilvD (EKH84_17010).
Step 5: 3-Methyl-2-oxobutanoic acid <=> L-Valine. L-Valine + 2-Oxoglutarate <=> 3-Methyl-2-oxobutanoic acid + L-Glutamate (R01214, EC 2.6.1.42). Catalysed by branched-chain amino acid aminotransferase: ilvE (EKH84_17015).
Step 6: New starting compound: 2-Oxobutanoate <=> (S)-2-Aceto-2-hydroxybutanoate. Pyruvate + 2-Oxobutanoate <=> (S)-2-Aceto-2-hydroxybutanoate + CO2 (R08648, EC 2.2.1.6). Catalysed by acetolactate synthase I/II/III large subunit: ilvB, EKH84_21410; acetolactate synthase I/III small subunit: ilvN.
Step 7: (S)-2-Aceto-2-hydroxybutanoate <=> (R)-3-Hydroxy-3-methyl-2-oxopentanoate (R05069, EC 1.1.1.86). Catalysed by ketol-acid reductoisomerase: ilvC.
Step 8: (R)-3-Hydroxy-3-methyl-2-oxopentanoate <=> (R)-2,3-Dihydroxy-3-methylpentanoate. (R)-2,3-Dihydroxy-3-methylpentanoate + NADP+ <=> (R)-3-Hydroxy-3-methyl-2-oxopentanoate + NADPH + H+ (R05068, EC 1.1.1.86). Catalysed by ketol-acid reductoisomerase: ilvC.
Step 9: (R)-2,3-Dihydroxy-3-methylpentanoate <=> (S)-3-Methyl-2-oxopentanoic acid. (R)-2,3-Dihydroxy-3-methylpentanoate <=> (S)-3-Methyl-2-oxopentanoic acid + H2O (R05070, EC 4.2.1.9). Catalysed by dihydroxy-acid dehydratase: ilvD.
Step 10: (S)-3-Methyl-2-oxopentanoic acid <=> L-Isoleucine. L-Isoleucine + 2-Oxoglutarate <=> (S)-3-Methyl-2-oxopentanoic acid + L-Glutamate (R02199, EC 2.6.1.42). Catalysed by branched-chain amino acid aminotransferase: ilvE.

[Histidine biosynthesis, PRPP => histidine (module M00026, complete in this genome)]
Step 1: 5-Phospho-alpha-D-ribose 1-diphosphate <=> 1-(5-Phospho-D-ribosyl)-ATP. 1-(5-Phospho-D-ribosyl)-ATP + Diphosphate <=> ATP + 5-Phospho-alpha-D-ribose 1-diphosphate (R01071, EC 2.4.2.17). Catalysed by ATP phosphoribosyltransferase: EKH84_15080; ATP phosphoribosyltransferase regulatory subunit: hisZ (EKH84_15085).
Step 2: 1-(5-Phospho-D-ribosyl)-ATP <=> Phosphoribosyl-AMP. 1-(5-Phospho-D-ribosyl)-ATP + H2O <=> Phosphoribosyl-AMP + Diphosphate (R04035, EC 3.6.1.31). Catalysed by phosphoribosyl-AMP cyclohydrolase / phosphoribosyl-ATP pyrophosphohydrolase: EKH84_15015.
Step 3: Phosphoribosyl-AMP <=> 5-(5-Phospho-D-ribosylaminoformimino)-1-(5-phosphoribosyl)-imidazole-4-carboxamide. Phosphoribosyl-AMP + H2O <=> 5-(5-Phospho-D-ribosylaminoformimino)-1-(5-phosphoribosyl)-imidazole-4-carboxamide (R04037, EC 3.5.4.19). Catalysed by phosphoribosyl-AMP cyclohydrolase / phosphoribosyl-ATP pyrophosphohydrolase: EKH84_15015.
Step 4: 5-(5-Phospho-D-ribosylaminoformimino)-1-(5-phosphoribosyl)-imidazole-4-carboxamide <=> N-(5'-Phospho-D-1'-ribulosylformimino)-5-amino-1-(5''-phospho-D-ribosyl)-4-imidazolecarboxamide (R04640, EC 5.3.1.16). Catalysed by phosphoribosylformimino-5-aminoimidazole carboxamide ribotide isomerase: hisA (EKH84_15050).
Step 5: N-(5'-Phospho-D-1'-ribulosylformimino)-5-amino-1-(5''-phospho-D-ribosyl)-4-imidazolecarboxamide <=> D-erythro-1-(Imidazol-4-yl)glycerol 3-phosphate. N-(5'-Phospho-D-1'-ribulosylformimino)-5-amino-1-(5''-phospho-D-ribosyl)-4-imidazolecarboxamide + L-Glutamine <=> D-erythro-1-(Imidazol-4-yl)glycerol 3-phosphate + 1-(5'-Phosphoribosyl)-5-amino-4-imidazolecarboxamide + L-Glutamate (R04558, EC 4.3.2.10). Catalysed by imidazole glycerol-phosphate synthase subunit HisF: hisF (EKH84_15020); imidazole glycerol-phosphate synthase subunit HisH: hisH (EKH84_15055).
Step 6: D-erythro-1-(Imidazol-4-yl)glycerol 3-phosphate <=> 3-(Imidazol-4-yl)-2-oxopropyl phosphate. D-erythro-1-(Imidazol-4-yl)glycerol 3-phosphate <=> 3-(Imidazol-4-yl)-2-oxopropyl phosphate + H2O (R03457, EC 4.2.1.19). Catalysed by imidazoleglycerol-phosphate dehydratase: hisB (EKH84_15060).
Step 7: 3-(Imidazol-4-yl)-2-oxopropyl phosphate <=> L-Histidinol phosphate. L-Histidinol phosphate + 2-Oxoglutarate <=> 3-(Imidazol-4-yl)-2-oxopropyl phosphate + L-Glutamate (R03243, EC 2.6.1.9). Catalysed by histidinol-phosphate aminotransferase: hisC (EKH84_15070).
Step 8: L-Histidinol phosphate <=> L-Histidinol. L-Histidinol phosphate + H2O <=> L-Histidinol + Orthophosphate (R03013, EC 3.1.3.15). Catalysed by histidinol-phosphatase (PHP family): hisJ (EKH84_17775).
Step 9: L-Histidinol <=> L-Histidinal. L-Histidinol + NAD+ <=> L-Histidinal + NADH + H+ (R03012, EC 1.1.1.23). Catalysed by histidinol dehydrogenase: hisD (EKH84_15075).
Step 10: L-Histidinal <=> L-Histidine. L-Histidinal + H2O + NAD+ <=> L-Histidine + NADH + H+ (R01163, EC 1.1.1.23). Catalysed by histidinol dehydrogenase: hisD.

[Riboflavin biosynthesis, plants and bacteria, GTP => riboflavin/FMN/FAD (module M00125, complete in this genome)]
Step 1: GTP <=> 2,5-Diamino-6-(5-phospho-D-ribosylamino)pyrimidin-4(3H)-one. GTP + 4 H2O <=> Formate + 2,5-Diamino-6-(5-phospho-D-ribosylamino)pyrimidin-4(3H)-one + 2 Orthophosphate (R00425, EC 3.5.4.25). Catalysed by 3,4-dihydroxy 2-butanone 4-phosphate synthase / GTP cyclohydrolase II: EKH84_16385.
Step 2: 2,5-Diamino-6-(5-phospho-D-ribosylamino)pyrimidin-4(3H)-one <=> 5-Amino-6-(5'-phosphoribosylamino)uracil. 2,5-Diamino-6-(5-phospho-D-ribosylamino)pyrimidin-4(3H)-one + H2O <=> 5-Amino-6-(5'-phosphoribosylamino)uracil + Ammonia (R03459, EC 3.5.4.26). Catalysed by diaminohydroxyphosphoribosylaminopyrimidine deaminase / 5-amino-6-(5-phosphoribosylamino)uracil reductase: ribD (EKH84_16395).
Step 3: 5-Amino-6-(5'-phosphoribosylamino)uracil <=> 5-Amino-6-(5'-phospho-D-ribitylamino)uracil. 5-Amino-6-(5'-phospho-D-ribitylamino)uracil + NADP+ <=> 5-Amino-6-(5'-phosphoribosylamino)uracil + NADPH + H+ (R03458, EC 1.1.1.193). Catalysed by diaminohydroxyphosphoribosylaminopyrimidine deaminase / 5-amino-6-(5-phosphoribosylamino)uracil reductase: ribD.
Step 4: 5-Amino-6-(5'-phospho-D-ribitylamino)uracil <=> 5-Amino-6-(1-D-ribitylamino)uracil. 5-Amino-6-(5'-phospho-D-ribitylamino)uracil + H2O <=> 5-Amino-6-(1-D-ribitylamino)uracil + Orthophosphate (R07280, EC 3.1.3.104). Catalysed by 5-amino-6-(5-phospho-D-ribitylamino)uracil phosphatase: EKH84_17890, EKH84_20815.
Step 5: New starting compound: D-Ribulose 5-phosphate <=> L-3,4-Dihydroxybutan-2-one 4-phosphate. D-Ribulose 5-phosphate <=> L-3,4-Dihydroxybutan-2-one 4-phosphate + Formate (R07281, EC 4.1.99.12). Catalysed by 3,4-dihydroxy 2-butanone 4-phosphate synthase / GTP cyclohydrolase II: EKH84_16385.
Step 6: 5-Amino-6-(1-D-ribitylamino)uracil + L-3,4-Dihydroxybutan-2-one 4-phosphate <=> 6,7-Dimethyl-8-(D-ribityl)lumazine. 5-Amino-6-(1-D-ribitylamino)uracil + L-3,4-Dihydroxybutan-2-one 4-phosphate <=> 6,7-Dimethyl-8-(D-ribityl)lumazine + 2 H2O + Orthophosphate (R04457, EC 2.5.1.78). Catalysed by 6,7-dimethyl-8-ribityllumazine synthase: EKH84_16380.
Step 7: 6,7-Dimethyl-8-(D-ribityl)lumazine <=> Riboflavin. 2 6,7-Dimethyl-8-(D-ribityl)lumazine <=> Riboflavin + 5-Amino-6-(1-D-ribitylamino)uracil (R00066, EC 2.5.1.9). Catalysed by riboflavin synthase: EKH84_16390.
Step 8: Riboflavin <=> FMN. ATP + Riboflavin <=> ADP + FMN (R00549, EC 2.7.1.26). Catalysed by riboflavin kinase / FMN adenylyltransferase: EKH84_14670.
Step 9: FMN <=> FAD. ATP + FMN <=> Diphosphate + FAD (R00161, EC 2.7.7.2). Catalysed by riboflavin kinase / FMN adenylyltransferase: EKH84_14670.

[Lysine biosynthesis, DAP aminotransferase pathway, aspartate => lysine (module M00527, complete in this genome)]
Step 1: L-Aspartate <=> 4-Phospho-L-aspartate. ATP + L-Aspartate <=> ADP + 4-Phospho-L-aspartate (R00480, EC 2.7.2.4). Catalysed by aspartate kinase: EKH84_10600, dapG (EKH84_12955).
Step 2: 4-Phospho-L-aspartate <=> L-Aspartate 4-semialdehyde. L-Aspartate 4-semialdehyde + Orthophosphate + NADP+ <=> 4-Phospho-L-aspartate + NADPH + H+ (R02291, EC 1.2.1.11). Catalysed by aspartate-semialdehyde dehydrogenase: asd (EKH84_02645), asd (EKH84_06245).
Step 3: L-Aspartate 4-semialdehyde <=> (2S,4S)-4-Hydroxy-2,3,4,5-tetrahydrodipicolinate. L-Aspartate 4-semialdehyde + Pyruvate <=> (2S,4S)-4-Hydroxy-2,3,4,5-tetrahydrodipicolinate + H2O (R10147, EC 4.3.3.7). Catalysed by 4-hydroxy-tetrahydrodipicolinate synthase: EKH84_15990, EKH84_17665.
Step 4: (2S,4S)-4-Hydroxy-2,3,4,5-tetrahydrodipicolinate <=> 2,3,4,5-Tetrahydrodipicolinate. 2,3,4,5-Tetrahydrodipicolinate + NAD+ + H2O <=> (2S,4S)-4-Hydroxy-2,3,4,5-tetrahydrodipicolinate + NADH + H+ (R04198, EC 1.17.1.8). Catalysed by 4-hydroxy-tetrahydrodipicolinate reductase: EKH84_17670. Alternatively: 2,3,4,5-Tetrahydrodipicolinate + NADP+ + H2O <=> (2S,4S)-4-Hydroxy-2,3,4,5-tetrahydrodipicolinate + NADPH + H+ (R04199, EC 1.17.1.8). Catalysed by 4-hydroxy-tetrahydrodipicolinate reductase: EKH84_17670.
Step 5: 2,3,4,5-Tetrahydrodipicolinate <=> LL-2,6-Diaminoheptanedioate. LL-2,6-Diaminoheptanedioate + 2-Oxoglutarate <=> 2,3,4,5-Tetrahydrodipicolinate + L-Glutamate + H2O (R07613, EC 2.6.1.83). Catalysed by LL-diaminopimelate aminotransferase: EKH84_02755, EKH84_12280.
Step 6: LL-2,6-Diaminoheptanedioate <=> meso-2,6-Diaminoheptanedioate (R02735, EC 5.1.1.7). Catalysed by diaminopimelate epimerase: EKH84_02750.
Step 7: meso-2,6-Diaminoheptanedioate <=> L-Lysine. meso-2,6-Diaminoheptanedioate <=> L-Lysine + CO2 (R00451, EC 4.1.1.20). Catalysed by diaminopimelate decarboxylase: lysA (EKH84_17360).

[Shikimate pathway, phosphoenolpyruvate + erythrose-4P => chorismate (module M00022, complete in this genome)]
Step 1: Phosphoenolpyruvate + D-Erythrose 4-phosphate <=> 2-Dehydro-3-deoxy-D-arabino-heptonate 7-phosphate. Phosphoenolpyruvate + D-Erythrose 4-phosphate + H2O <=> 2-Dehydro-3-deoxy-D-arabino-heptonate 7-phosphate + Orthophosphate (R01826, EC 2.5.1.54). Catalysed by 3-deoxy-7-phosphoheptulonate synthase: EKH84_04605; 3-deoxy-7-phosphoheptulonate synthase: aroF (EKH84_06675).
Step 2: 2-Dehydro-3-deoxy-D-arabino-heptonate 7-phosphate <=> 3-Dehydroquinate. 2-Dehydro-3-deoxy-D-arabino-heptonate 7-phosphate <=> 3-Dehydroquinate + Orthophosphate (R03083, EC 4.2.3.4). Catalysed by 3-dehydroquinate synthase: aroB (EKH84_02565).
Step 3: 3-Dehydroquinate <=> 3-Dehydroshikimate. 3-Dehydroquinate <=> 3-Dehydroshikimate + H2O (R03084, EC 4.2.1.10). Catalysed by 3-dehydroquinate dehydratase I: EKH84_06020.
Step 4: 3-Dehydroshikimate <=> Shikimate. Shikimate + NADP+ <=> 3-Dehydroshikimate + NADPH + H+ (R02413, EC 1.1.1.25). Catalysed by shikimate dehydrogenase: aroE (EKH84_06805).
Step 5: Shikimate <=> Shikimate 3-phosphate. ATP + Shikimate <=> ADP + Shikimate 3-phosphate (R02412, EC 2.7.1.71). Catalysed by shikimate kinase: EKH84_11140.
Step 6: Shikimate 3-phosphate <=> 5-O-(1-Carboxyvinyl)-3-phosphoshikimate. Phosphoenolpyruvate + Shikimate 3-phosphate <=> Orthophosphate + 5-O-(1-Carboxyvinyl)-3-phosphoshikimate (R03460, EC 2.5.1.19). Catalysed by 3-phosphoshikimate 1-carboxyvinyltransferase: aroA (EKH84_05915).
Step 7: 5-O-(1-Carboxyvinyl)-3-phosphoshikimate <=> Chorismate. 5-O-(1-Carboxyvinyl)-3-phosphoshikimate <=> Chorismate + Orthophosphate (R01714, EC 4.2.3.5). Catalysed by chorismate synthase: aroC (EKH84_17415).

[Tryptophan biosynthesis, chorismate => tryptophan (module M00023, complete in this genome)]
Step 1: Chorismate <=> Anthranilate. Chorismate + Ammonia <=> Anthranilate + Pyruvate + H2O (R00985, EC 4.1.3.27). Catalysed by anthranilate synthase component I: trpE (EKH84_06885); anthranilate synthase component II: EKH84_06890. Alternatively: Chorismate + L-Glutamine <=> Anthranilate + Pyruvate + L-Glutamate (R00986, EC 4.1.3.27). Catalysed by anthranilate synthase component I: trpE; anthranilate synthase component II: EKH84_06890.
Step 2: Anthranilate <=> N-(5-Phospho-D-ribosyl)anthranilate. N-(5-Phospho-D-ribosyl)anthranilate + Diphosphate <=> Anthranilate + 5-Phospho-alpha-D-ribose 1-diphosphate (R01073, EC 2.4.2.18). Catalysed by anthranilate phosphoribosyltransferase: trpD (EKH84_06895).
Step 3: N-(5-Phospho-D-ribosyl)anthranilate <=> 1-(2-Carboxyphenylamino)-1-deoxy-D-ribulose 5-phosphate (R03509, EC 5.3.1.24). Catalysed by phosphoribosylanthranilate isomerase: EKH84_06905.
Step 4: 1-(2-Carboxyphenylamino)-1-deoxy-D-ribulose 5-phosphate <=> Indoleglycerol phosphate. 1-(2-Carboxyphenylamino)-1-deoxy-D-ribulose 5-phosphate <=> Indoleglycerol phosphate + CO2 + H2O (R03508, EC 4.1.1.48). Catalysed by indole-3-glycerol phosphate synthase: trpC (EKH84_06900).
Step 5: Indoleglycerol phosphate <=> L-Tryptophan. L-Serine + Indoleglycerol phosphate <=> L-Tryptophan + D-Glyceraldehyde 3-phosphate + H2O (R02722, EC 4.2.1.20). Catalysed by tryptophan synthase alpha chain: EKH84_06915; tryptophan synthase beta chain: trpB (EKH84_00855), trpB (EKH84_06910).

[Threonine biosynthesis, aspartate => homoserine => threonine (module M00018, complete in this genome)]
Step 1: L-Aspartate <=> 4-Phospho-L-aspartate. Reaction R00480 (EKH84_10600, dapG), as in step 1 of module M00527.
Step 2: 4-Phospho-L-aspartate <=> L-Aspartate 4-semialdehyde. Reaction R02291 (asd), as in step 2 of module M00527.
Step 3: L-Aspartate 4-semialdehyde <=> L-Homoserine. L-Homoserine + NAD+ <=> L-Aspartate 4-semialdehyde + NADH + H+ (R01773, EC 1.1.1.3). Catalysed by homoserine dehydrogenase: EKH84_10590, EKH84_18430. Alternatively: L-Homoserine + NADP+ <=> L-Aspartate 4-semialdehyde + NADPH + H+ (R01775, EC 1.1.1.3). Catalysed by homoserine dehydrogenase: EKH84_10590, EKH84_18430.
Step 4: L-Homoserine <=> O-Phospho-L-homoserine. ATP + L-Homoserine <=> ADP + O-Phospho-L-homoserine (R01771, EC 2.7.1.39). Catalysed by homoserine kinase: EKH84_10605.
Step 5: O-Phospho-L-homoserine <=> L-Threonine. O-Phospho-L-homoserine + H2O <=> L-Threonine + Orthophosphate (R01466, EC 4.2.3.1). Catalysed by threonine synthase: EKH84_09360.

[Leucine biosynthesis, 2-oxoisovalerate => 2-oxoisocaproate (module M00432, complete in this genome)]
Step 1: 3-Methyl-2-oxobutanoic acid + Acetyl-CoA <=> alpha-Isopropylmalate. alpha-Isopropylmalate + CoA <=> Acetyl-CoA + 3-Methyl-2-oxobutanoic acid + H2O (R01213, EC 2.3.3.13). Catalysed by 2-isopropylmalate synthase: EKH84_03640, EKH84_17045, EKH84_17050.
Step 2: alpha-Isopropylmalate <=> (2R,3S)-3-Isopropylmalate. alpha-Isopropylmalate <=> 2-Isopropylmaleate + H2O (R03968, EC 4.2.1.33). Catalysed by 3-isopropylmalate/(R)-2-methylmalate dehydratase large subunit: leuC (EKH84_17035); 3-isopropylmalate/(R)-2-methylmalate dehydratase small subunit: leuD (EKH84_17030). Then: (2R,3S)-3-Isopropylmalate <=> 2-Isopropylmaleate + H2O (R04001, EC 4.2.1.33). Catalysed by 3-isopropylmalate/(R)-2-methylmalate dehydratase large subunit: leuC; 3-isopropylmalate/(R)-2-methylmalate dehydratase small subunit: leuD.
Step 3: (2R,3S)-3-Isopropylmalate => 4-Methyl-2-oxopentanoate. (2R,3S)-3-Isopropylmalate + NAD+ <=> (2S)-2-Isopropyl-3-oxosuccinate + NADH + H+ (R04426, EC 1.1.1.85). Catalysed by 3-isopropylmalate dehydrogenase: leuB (EKH84_17020). Then: 4-Methyl-2-oxopentanoate + CO2 <=> (2S)-2-Isopropyl-3-oxosuccinate (R01652). Non-enzymatic.

[dTDP-L-Rha biosynthesis, Glc-1P => dTDP-L-Rha (module M00793, complete in this genome)]
Step 1: D-Glucose 1-phosphate <=> dTDP-glucose. dTTP + D-Glucose 1-phosphate <=> Diphosphate + dTDP-glucose (R02328, EC 2.7.7.24). Catalysed by glucose-1-phosphate thymidylyltransferase: rfbA (EKH84_00460).
Step 2: dTDP-glucose <=> dTDP-4-oxo-6-deoxy-D-glucose. dTDP-glucose <=> dTDP-4-oxo-6-deoxy-D-glucose + H2O (R06513, EC 4.2.1.46). Catalysed by dTDP-glucose 4,6-dehydratase: rfbB (EKH84_00430).
Step 3: dTDP-4-oxo-6-deoxy-D-glucose <=> dTDP-4-dehydro-beta-L-rhamnose (R06514, EC 5.1.3.13). Catalysed by dTDP-4-dehydrorhamnose 3,5-epimerase: rfbC (EKH84_00450).
Step 4: dTDP-4-dehydro-beta-L-rhamnose <=> dTDP-L-rhamnose. dTDP-L-rhamnose + NADP+ <=> dTDP-4-dehydro-beta-L-rhamnose + NADPH + H+ (R02777, EC 1.1.1.133). Catalysed by dTDP-4-dehydrorhamnose reductase: rfbD (EKH84_00455).

[Cysteine biosynthesis, serine => cysteine (module M00021, complete in this genome)]
Step 1: L-Serine <=> O-Acetyl-L-serine. L-Serine + Acetyl-CoA <=> O-Acetyl-L-serine + CoA (R00586, EC 2.3.1.30). Catalysed by serine O-acetyltransferase: cysE (EKH84_09320), EKH84_10100.
Step 2: O-Acetyl-L-serine + Hydrogen sulfide <=> L-Cysteine. O-Acetyl-L-serine + Hydrogen sulfide <=> L-Cysteine + Acetate (R00897, EC 2.5.1.47). Catalysed by cysteine synthase: EKH84_02355, EKH84_10095, cysK (EKH84_10945).

[C5 isoprenoid biosynthesis, non-mevalonate pathway (module M00096, partly present)]
Step 1: D-Glyceraldehyde 3-phosphate + Pyruvate <=> 1-Deoxy-D-xylulose 5-phosphate. Pyruvate + D-Glyceraldehyde 3-phosphate <=> 1-Deoxy-D-xylulose 5-phosphate + CO2 (R05636, EC 2.2.1.7). Catalysed by 1-deoxy-D-xylulose-5-phosphate synthase: dxs (EKH84_11230), EKH84_18715.
Step 2: 1-Deoxy-D-xylulose 5-phosphate <=> 2-C-Methyl-D-erythritol 4-phosphate. 2-C-Methyl-D-erythritol 4-phosphate + NADP+ <=> 1-Deoxy-D-xylulose 5-phosphate + NADPH + H+ (R05688, EC 1.1.1.267). Catalysed by 1-deoxy-D-xylulose-5-phosphate reductoisomerase: EKH84_14720.
Step 3: 2-C-Methyl-D-erythritol 4-phosphate <=> 4-(Cytidine 5'-diphospho)-2-C-methyl-D-erythritol. 2-C-Methyl-D-erythritol 4-phosphate + CTP <=> 4-(Cytidine 5'-diphospho)-2-C-methyl-D-erythritol + Diphosphate (R05633, EC 2.7.7.60). Catalysed by 2-C-methyl-D-erythritol 4-phosphate cytidylyltransferase: ispD (EKH84_19925).
Step 4: 4-(Cytidine 5'-diphospho)-2-C-methyl-D-erythritol <=> 2-Phospho-4-(cytidine 5'-diphospho)-2-C-methyl-D-erythritol. 4-(Cytidine 5'-diphospho)-2-C-methyl-D-erythritol + ATP <=> 2-Phospho-4-(cytidine 5'-diphospho)-2-C-methyl-D-erythritol + ADP (R05634, EC 2.7.1.148). Catalysed by 4-diphosphocytidyl-2-C-methyl-D-erythritol kinase: EKH84_01855.
Step 5: 2-Phospho-4-(cytidine 5'-diphospho)-2-C-methyl-D-erythritol <=> 2-C-Methyl-D-erythritol 2,4-cyclodiphosphate. 2-Phospho-4-(cytidine 5'-diphospho)-2-C-methyl-D-erythritol <=> 2-C-Methyl-D-erythritol 2,4-cyclodiphosphate + CMP (R05637, EC 4.6.1.12). Catalysed by 2-C-methyl-D-erythritol 2,4-cyclodiphosphate synthase: EKH84_17885.
Step 6: 2-C-Methyl-D-erythritol 2,4-cyclodiphosphate <=> 1-Hydroxy-2-methyl-2-butenyl 4-diphosphate. 2-C-Methyl-D-erythritol 2,4-cyclodiphosphate + 2 Reduced ferredoxin <=> 1-Hydroxy-2-methyl-2-butenyl 4-diphosphate + H2O + 2 Oxidized ferredoxin (R08689, EC 1.17.7.1). Catalysed by (E)-4-hydroxy-3-methylbut-2-enyl-diphosphate synthase: ispG (EKH84_14710). Alternatively: 1-Hydroxy-2-methyl-2-butenyl 4-diphosphate + H2O + Oxidized flavodoxin <=> 2-C-Methyl-D-erythritol 2,4-cyclodiphosphate + Reduced flavodoxin (R10859, EC 1.17.7.3). Catalysed by (E)-4-hydroxy-3-methylbut-2-enyl-diphosphate synthase: ispG.
Step 7: 1-Hydroxy-2-methyl-2-butenyl 4-diphosphate <=> Isopentenyl diphosphate. 1-Hydroxy-2-methyl-2-butenyl 4-diphosphate + 2 Reduced ferredoxin + 2 H+ <=> Isopentenyl diphosphate + 2 Oxidized ferredoxin + H2O (R05884, EC 1.17.7.4). Catalysed by 4-hydroxy-3-methylbut-2-en-1-yl diphosphate reductase: ispH (EKH84_13995).
Step 8: Isopentenyl diphosphate <=> Dimethylallyl diphosphate. Reaction R01123. No gene is listed for this step.

[Heme biosynthesis, plants and bacteria, glutamate => heme (module M00121, partly present)]
Step 1: L-Glutamate <=> L-Glutamyl-tRNA(Glu). tRNA(Glu) + L-Glutamate + ATP <=> L-Glutamyl-tRNA(Glu) + Diphosphate + AMP (R05578, EC 6.1.1.17). Catalysed by glutamyl-tRNA synthetase: EKH84_09590.
Step 2: L-Glutamyl-tRNA(Glu) <=> (S)-4-Amino-5-oxopentanoate. L-Glutamyl-tRNA(Glu) + NADPH + H+ <=> (S)-4-Amino-5-oxopentanoate + tRNA(Glu) + NADP+ (R04109, EC 1.2.1.70). Catalysed by glutamyl-tRNA reductase: EKH84_00070.
Step 3: (S)-4-Amino-5-oxopentanoate <=> 5-Aminolevulinate. 5-Aminolevulinate <=> (S)-4-Amino-5-oxopentanoate (R02272, EC 5.4.3.8). Catalysed by glutamate-1-semialdehyde 2,1-aminomutase: hemL (EKH84_00050).
Step 4: 5-Aminolevulinate <=> Porphobilinogen. 2 5-Aminolevulinate <=> Porphobilinogen + 2 H2O (R00036, EC 4.2.1.24). Catalysed by porphobilinogen synthase: hemB (EKH84_00055).
Step 5: Porphobilinogen <=> Hydroxymethylbilane. 4 Porphobilinogen + H2O <=> Hydroxymethylbilane + 4 Ammonia (R00084, EC 2.5.1.61). Catalysed by hydroxymethylbilane synthase: hemC (EKH84_00065).
Step 6: Hydroxymethylbilane <=> Uroporphyrinogen III. Hydroxymethylbilane <=> Uroporphyrinogen III + H2O (R03165, EC 4.2.1.75). Catalysed by uroporphyrinogen III methyltransferase / synthase: cobA (EKH84_00060).
Step 7: Uroporphyrinogen III <=> Coproporphyrinogen III. Reaction R03197. No gene is listed for this step.
Step 8: Coproporphyrinogen III <=> Protoporphyrinogen IX. Reaction R03220 or R06895. No gene is listed for this step.
Step 9: Protoporphyrinogen IX <=> Protoporphyrin. Protoporphyrinogen IX + 3 Quinone <=> Protoporphyrin + 3 Hydroquinone (R09489, EC 1.3.5.3). Catalysed by menaquinone-dependent protoporphyrinogen oxidase: EKH84_03090.
Step 10: Protoporphyrin <=> Heme. Reaction R00310. No gene is listed for this step.

[Siroheme biosynthesis, glutamyl-tRNA => siroheme (module M00846, partly present)]
Step 1: L-Glutamyl-tRNA(Glu) <=> (S)-4-Amino-5-oxopentanoate. Reaction R04109 (EKH84_00070), as in step 2 of module M00121.
Step 2: (S)-4-Amino-5-oxopentanoate <=> 5-Aminolevulinate. Reaction R02272 (hemL), as in step 3 of module M00121.
Step 3: 5-Aminolevulinate <=> Porphobilinogen. Reaction R00036 (hemB), as in step 4 of module M00121.
Step 4: Porphobilinogen <=> Hydroxymethylbilane. Reaction R00084 (hemC), as in step 5 of module M00121.
Step 5: Hydroxymethylbilane <=> Uroporphyrinogen III. Reaction R03165 (cobA), as in step 6 of module M00121.
Step 6: Uroporphyrinogen III <=> Precorrin 2. 2 S-Adenosyl-L-methionine + Uroporphyrinogen III <=> 2 S-Adenosyl-L-homocysteine + Precorrin 2 (R03194, EC 2.1.1.107). Catalysed by uroporphyrinogen III methyltransferase / synthase: cobA.
Step 7: Precorrin 2 <=> Sirohydrochlorin. Precorrin 2 + NAD+ <=> Sirohydrochlorin + NADH + H+ (R03947, EC 1.3.1.76). Catalysed by precorrin-2 dehydrogenase: EKH84_11505.
Step 8: Sirohydrochlorin <=> Siroheme. Reaction R02864. No gene is listed for this step.

[Ornithine-ammonia cycle (module M00978, partly present)]
Step 1: Ammonia <=> L-Glutamine. ATP + L-Glutamate + Ammonia <=> ADP + Orthophosphate + L-Glutamine (R00253, EC 6.3.1.2). Catalysed by glutamine synthetase: EKH84_02705, glnA (EKH84_02740), EKH84_13145.
Step 2: L-Glutamine <=> Carbamoyl phosphate. 2 ATP + L-Glutamine + HCO3- + H2O <=> 2 ADP + Orthophosphate + L-Glutamate + Carbamoyl phosphate (R00575, EC 6.3.5.5). Catalysed by carbamoyl-phosphate synthase large subunit: carB (EKH84_04705), carB (EKH84_11535); carbamoyl-phosphate synthase small subunit: carA (EKH84_11530).
Step 3: Carbamoyl phosphate <=> L-Citrulline. Carbamoyl phosphate + L-Ornithine <=> Orthophosphate + L-Citrulline (R01398, EC 2.1.3.3). Catalysed by ornithine carbamoyltransferase: argF (EKH84_12575).
Step 4: L-Citrulline <=> N-(L-Arginino)succinate. ATP + L-Citrulline + L-Aspartate <=> AMP + Diphosphate + N-(L-Arginino)succinate (R01954, EC 6.3.4.5). Catalysed by argininosuccinate synthase: EKH84_14970.
Step 5: N-(L-Arginino)succinate <=> L-Arginine. N-(L-Arginino)succinate <=> Fumarate + L-Arginine (R01086, EC 4.3.2.1). Catalysed by argininosuccinate lyase: argH (EKH84_14975).
Step 6: L-Arginine <=> CO2 + Ammonia. Reaction R13308. No gene is listed for this step.

[Trehalose biosynthesis, D-glucose-1P => trehalose (module M00565, partly present)]
Step 1: D-Glucose 1-phosphate <=> ADP-glucose. ATP + D-Glucose 1-phosphate <=> Diphosphate + ADP-glucose (R00948, EC 2.7.7.27). Catalysed by glucose-1-phosphate adenylyltransferase: EKH84_08230, glgD (EKH84_08235).
Step 2: ADP-glucose <=> Amylose. ADP-glucose + Amylose <=> ADP + Amylose (R02421, EC 2.4.1.21). Catalysed by starch synthase: EKH84_08030, glgA (EKH84_18650).
Step 3: Amylose <=> Starch (R02110, EC 2.4.1.18). Catalysed by 1,4-alpha-glucan branching enzyme: glgB (EKH84_14990).
Step 4: Starch <=> Maltodextrin. Starch + n H2O <=> (n+1) Maltodextrin (R11261, EC 3.2.1.68). Catalysed by isoamylase: EKH84_12535.
Step 5: Maltodextrin <=> 1-alpha-D-[(1->4)-alpha-D-Glucosyl](n-1)-alpha-D-glucopyranoside. Reaction R01824. No gene is listed for this step.
Step 6: 1-alpha-D-[(1->4)-alpha-D-Glucosyl](n-1)-alpha-D-glucopyranoside <=> alpha,alpha-Trehalose. Reaction R11256. No gene is listed for this step.

[Phenylalanine biosynthesis, chorismate => phenylpyruvate => phenylalanine (module M00024, partly present)]
Step 1: Chorismate <=> Prephenate (R01715, EC 5.4.99.5). Catalysed by chorismate mutase: aroH (EKH84_14005); chorismate mutase: EKH84_10585; chorismate mutase / prephenate dehydratase: pheA (EKH84_06680).
Step 2: Prephenate <=> Phenylpyruvate. Prephenate <=> Phenylpyruvate + H2O + CO2 (R01373, EC 4.2.1.51). Catalysed by chorismate mutase / prephenate dehydratase: pheA.
Step 3: Phenylpyruvate <=> L-Phenylalanine. L-Phenylalanine + 2-Oxoglutarate <=> Phenylpyruvate + L-Glutamate (R00694, EC 2.6.1.1, 2.6.1.9). Catalysed by histidinol-phosphate aminotransferase: hisC; aspartate aminotransferase: EKH84_20675.

[C10-C20 isoprenoid biosynthesis, bacteria (module M00364, partly present)]
Step 1: Dimethylallyl diphosphate + Isopentenyl diphosphate <=> Geranyl diphosphate. Dimethylallyl diphosphate + Isopentenyl diphosphate <=> Diphosphate + Geranyl diphosphate (R01658, EC 2.5.1.1). Catalysed by geranylgeranyl diphosphate synthase, type II: EKH84_11215.
Step 2: Geranyl diphosphate + Isopentenyl diphosphate <=> trans,trans-Farnesyl diphosphate. Geranyl diphosphate + Isopentenyl diphosphate <=> Diphosphate + trans,trans-Farnesyl diphosphate (R02003, EC 2.5.1.10). Catalysed by geranylgeranyl diphosphate synthase, type II: EKH84_11215.
Step 3: trans,trans-Farnesyl diphosphate + Isopentenyl diphosphate <=> Geranylgeranyl diphosphate. trans,trans-Farnesyl diphosphate + Isopentenyl diphosphate <=> Diphosphate + Geranylgeranyl diphosphate (R02061, EC 2.5.1.29). Catalysed by geranylgeranyl diphosphate synthase, type II: EKH84_11215.

[Pantothenate biosynthesis, valine/L-aspartate => pantothenate (module M00119, partly present)]
Step 1: L-Valine <=> 3-Methyl-2-oxobutanoic acid. Reaction R01214 (ilvE), as in step 5 of module M00019.
Step 2: 3-Methyl-2-oxobutanoic acid <=> 2-Dehydropantoate. Reaction R01226. No gene is listed for this step.
Step 3: 2-Dehydropantoate <=> (R)-Pantoate. (R)-Pantoate + NADP+ <=> 2-Dehydropantoate + NADPH + H+ (R02472, EC 1.1.1.169). Catalysed by 2-dehydropantoate 2-reductase: EKH84_10270.
Step 4: New starting compound: L-Aspartate <=> beta-Alanine. Reaction R00489. No gene is listed for this step.
Step 5: (R)-Pantoate + beta-Alanine <=> Pantothenate. ATP + (R)-Pantoate + beta-Alanine <=> AMP + Diphosphate + Pantothenate (R02473, EC 6.3.2.1). Catalysed by pantoate--beta-alanine ligase: EKH84_08580.

[Further reactions]
* 2,3-Dimethyl-5-phytylquinol <=> gamma-Tocopherol (R07502, EC 5.5.1.24). Catalysed by tocopherol cyclase: EKH84_13735.
* 2-Methyl-6-phytylquinol <=> delta-Tocopherol (R07503, EC 5.5.1.24). Catalysed by tocopherol cyclase: EKH84_13735.
* 6-Geranylgeranyl-2,3-dimethylbenzene-1,4-diol <=> gamma-Tocotrienol. gamma-Tocotrienol <=> 6-Geranylgeranyl-2,3-dimethylbenzene-1,4-diol (R10624, EC 5.5.1.24). Catalysed by tocopherol cyclase: EKH84_13735.
* 6-Geranylgeranyl-2-methylbenzene-1,4-diol <=> delta-Tocotrienol. delta-Tocotrienol <=> 6-Geranylgeranyl-2-methylbenzene-1,4-diol (R10623, EC 5.5.1.24). Catalysed by tocopherol cyclase: EKH84_13735.
* 15-cis-Phytoene <=> all-trans-Phytofluene. 15-cis-Phytoene + Acceptor <=> all-trans-Phytofluene + Reduced acceptor (R09692, EC 1.3.99.28, 1.3.99.29, 1.3.99.31). Catalysed by phytoene desaturase: crtI (EKH84_01585).
* all-trans-Phytofluene <=> all-trans-zeta-Carotene. all-trans-Phytofluene + Acceptor <=> all-trans-zeta-Carotene + Reduced acceptor (R04787, EC 1.3.99.28, 1.3.99.29, 1.3.99.31). Catalysed by phytoene desaturase: crtI.
* all-trans-zeta-Carotene <=> all-trans-Neurosporene. all-trans-zeta-Carotene + Reduced acceptor + Oxygen <=> all-trans-Neurosporene + 2 H2O + Acceptor (R04798, EC 1.3.99.26, 1.3.99.28, 1.3.99.31). Catalysed by phytoene desaturase: crtI.
* all-trans-Neurosporene <=> Lycopene. all-trans-Neurosporene + Reduced acceptor + Oxygen <=> Lycopene + Acceptor + 2 H2O (R04800, EC 1.3.99.26, 1.3.99.31). Catalysed by phytoene desaturase: crtI.
* trans-Anhydromevalonate 5-phosphate <=> Isopentenyl phosphate. trans-Anhydromevalonate 5-phosphate <=> Isopentenyl phosphate + CO2 (R12895, EC 4.1.1.126). Catalysed by flavin prenyltransferase: EKH84_15160.
* 2-Phosphoglycolate <=> Glycolate. 2-Phosphoglycolate + H2O <=> Glycolate + Orthophosphate (R01334, EC 3.1.3.18). Catalysed by phosphoglycolate phosphatase: EKH84_06790, EKH84_11675, EKH84_15905.
* Hydrogen peroxide <=> Oxygen. 2 Hydrogen peroxide <=> Oxygen + 2 H2O (R00009, EC 1.11.1.6). Catalysed by catalase: EKH84_03850, EKH84_16095.
* Glyoxylate + L-Glutamate <=> 2-Oxoglutarate + Glycine. Glycine + 2-Oxoglutarate <=> Glyoxylate + L-Glutamate (R00372, EC 2.6.1.44, 2.6.1.-). Catalysed by alanine-glyoxylate transaminase / (R)-3-amino-2-methylpropionate-pyruvate transaminase: EKH84_15175; 2-aminoadipate transaminase: EKH84_09895.
* Glycine <=> L-Serine. 5,10-Methylenetetrahydrofolate + Glycine + H2O <=> Tetrahydrofolate + L-Serine (R00945, EC 2.1.2.1). Catalysed by glycine hydroxymethyltransferase: EKH84_09015.
* 1,4-Dihydroxy-2-naphthoate + all-trans-Polyprenyl diphosphate <=> Demethylmenaquinol. all-trans-Polyprenyl diphosphate + 1,4-Dihydroxy-2-naphthoate <=> Demethylmenaquinol + Diphosphate + CO2 (R10757, EC 2.5.1.74). Catalysed by 1,4-dihydroxy-2-naphthoate polyprenyltransferase: menA (EKH84_07115).
* 4-Hydroxybenzoate + all-trans-Polyprenyl diphosphate <=> 4-Hydroxy-3-polyprenylbenzoate. all-trans-Polyprenyl diphosphate + 4-Hydroxybenzoate <=> 4-Hydroxy-3-polyprenylbenzoate + Diphosphate (R05000, EC 2.5.1.39). Catalysed by 4-hydroxybenzoate polyprenyltransferase: EKH84_15165.
* 4-Hydroxy-3-polyprenylbenzoate <=> 2-Polyprenylphenol. 2-Polyprenylphenol + CO2 <=> 4-Hydroxy-3-polyprenylbenzoate (R04985, EC 4.1.1.98). Catalysed by 4-hydroxy-3-polyprenylbenzoate decarboxylase: EKH84_15170; flavin prenyltransferase: EKH84_15160.
* 3,4-Dihydroxy-L-phenylalanine <=> 4,5-seco-Dopa. 3,4-Dihydroxy-L-phenylalanine + Oxygen <=> 4,5-seco-Dopa (R08836, EC 1.13.11.-). Catalysed by 4,5-DOPA dioxygenase extradiol: ygiD (EKH84_11970).
* D-Fructose 6-phosphate <=> D-Mannose 6-phosphate. D-Mannose 6-phosphate <=> D-Fructose 6-phosphate (R00772, EC 5.3.1.8). Catalysed by mannose-6-phosphate isomerase: EKH84_20030.
